One subsystem of AGORA2 Escherichia coli 96 0497, a genome-scale metabolic model of Escherichia coli 96 0497, version 2.01: 6 reactions and 15 genes.

1. GTP:alpha-D-glucose-1-phosphate guanylyltransferase
   D-Glucose 1-phosphate + GTP + H+ -> GDP-glucose + Diphosphate  (cytosol)
   Genes: EC960497_RS19030 or WP_000011590.1

2. CDP-3,6-dideoxy-D-glucose 2-epimerase
   CDP-3,6-dideoxy-D-glucose <-> CDP-3,6-dideoxy-D-mannose  (cytosol)
   Genes: WP_000866670.1 or EC960497_RS03885

3. ADP:glucose-1-phosphate adenylyltransferase
   ADP + D-Glucose 1-phosphate + H+ <-> ADP alpha-D-glucoside(2-) + phosphate  (cytosol)
   Genes: WP_001090383.1

4. Glucose-1-Phosphate Thymidylyltransferase, EC 2.7.7.24
   dTTP + D-Glucose 1-phosphate + H+ -> dTDP-glucose(2-) + Diphosphate  (cytosol)
   Genes: EC960497_RS21900 or WP_001367822.1 or EC960497_RS03870 or EC960497_RS12600

5. DTDPglucose 4, 6-Dehydratase, EC 4.2.1.46
   dTDP-glucose(2-) -> dTDP-4-dehydro-6-deoxy-alpha-D-glucose(2-) + H2O  (cytosol)
   Genes: WP_001226587.1 or EC960497_RS03875 or WP_000699409.1 or EC960497_RS12595

6. ATP:D-ribose-5-phosphate 1-phosphotransferase
   ATP + alpha-D-Ribose 5-phosphate <-> ADP + H+ + D-Ribose 1,5-bisphosphate  (cytosol)
   Genes: WP_000068079.1 or EC960497_RS16685

Genes: EC960497_RS19030, WP_000011590.1, WP_000866670.1, EC960497_RS03885, WP_001090383.1, EC960497_RS21900, WP_001367822.1, EC960497_RS03870, EC960497_RS12600, WP_000068079.1, EC960497_RS16685, WP_001226587.1, EC960497_RS03875, WP_000699409.1, EC960497_RS12595

Subsystem: Nucleotide sugar metabolism